Capsella_grandiflora_SEED_model (dengxiao01/model_contorl), a genome-scale metabolic model of Capsella grandiflora: subsystems with one or two reactions
The model file names no subsystems; reactions are grouped by the subsystem or pathway that their identifiers have in BiGG, VMH, KEGG or MetaCyc, so a group may be only a fragment of its pathway.

pyruvate fermentation to ethanol II
- Pyruvate + H+ → CO2 + Acetaldehyde in the cytosol_0. pyruvate carboxy lyase acetaldehyde forming (EC 4.1.1.1), encoded by Cagra.0844s0003.1 or Cagra.4082s0013.1 or Cagra.1629s0068.1.

Fatty Acid Degradation
- 2 Acetyl-CoA ⇌ CoA + Acetoacetyl-CoA in the cytosol_0. Acetyl-CoA:acetyl-CoA C-acetyltransferase (EC 2.3.1.9), encoded by Cagra.1671s0092.1 or Cagra.14026s0002.1 or Cagra.0301s0072.1 or Cagra.15822s0006.1 or Cagra.0787s0005.1.
- 2 Acetyl-CoA ⇌ CoA + Acetoacetyl-CoA in the peroxisome_0. Acetyl-CoA:acetyl-CoA C-acetyltransferase (EC 2.3.1.9), encoded by Cagra.1671s0092.1 or Cagra.14026s0002.1 or Cagra.0301s0072.1 or Cagra.15822s0006.1 or Cagra.0787s0005.1.

superpathway of chorismate metabolism
- H2O + GTP → Formate + H+ + 7,8-Dihydroneopterin 3'-triphosphate in the cytosol_0. GTP 7,8-8,9-dihydrolase (EC 3.5.4.16), encoded by Cagra.0133s0070.1.

S-methyl-L-methionine cycle
- S-Adenosyl-L-methionine + L-Methionine ⇌ S-Adenosyl-homocysteine + S-Methyl-L-methionine in the cytosol_0. S-Adenosyl-L-methionine:L-methionine S-methyltransferase (EC 2.1.1.12), encoded by Cagra.2776s0003.1.

Glycerophospholipid metabolism
- NAD + Glycerol-3-phosphate ⇌ NADH + H+ + Glycerone-phosphate in the cytosol_0. sn-Glycerol-3-phosphate:NAD+ 2-oxidoreductase (EC 1.1.1.8, 1.1.1.94), encoded by Cagra.1148s0023.1 or Cagra.1642s0035.1.
- NAD + Glycerol-3-phosphate ⇌ NADH + H+ + Glycerone-phosphate in the stroma_0. sn-Glycerol-3-phosphate:NAD+ 2-oxidoreductase (EC 1.1.1.8, 1.1.1.94), encoded by Cagra.1148s0023.1 or Cagra.1642s0035.1.

Fatty acid elongation
- H2O + Palmitoyl-CoA → CoA + H+ + Palmitate in the peroxisome_0. Palmitoyl-CoA hydrolase (EC 3.1.2.2, 3.1.2.22), encoded by Cagra.4456s0010.1 or Cagra.1968s0111.1.

Amino sugar and nucleotide sugar metabolism
- H+ + UDPglucuronate → CO2 + UDP-apiose in the cytosol_0. UDP D glucuronate carboxy lyase UDP D apiose forming (EC 4.1.1.-), encoded by Cagra.4395s0011.1 or Cagra.14341s0003.1.
- PPi + UDPgalacturonate ⇌ UTP + D-Galacturonate 1-phosphate in the cytosol_0. UTP:1-Phospho-alpha-D-galacturonate uridylyltransferase (EC 2.7.7.-), encoded by Cagra.0084s0005.1 or Cagra.0993s0012.1.

N-glucosylnicotinate metabolism
- UDP-glucose + H+ + Niacin ⇌ UDP + N-Glucosylnicotinate in the cytosol_0. UDPglucose:nicotinate N-glucosyltransferase (EC 2.4.1.196), encoded by unknown gene.

Synthesis and degradation of ketone bodies
- H2O + Acetyl-CoA + Acetoacetyl-CoA → CoA + H+ + HMG-CoA in the cytosol_0. acetyl CoA acetoacetyl CoA C acetyltransferase thioester hydrolysing carboxymethyl forming (EC 2.3.3.10, 4.1.3.5), encoded by Cagra.7242s0004.1.

Tyrosine metabolism
- O2 + L-Dopa → H+ + 4-(L-Alanin-3-yl)-2-hydroxy-cis,cis-muconate 6-semialdehyde in the cytosol_0. 3 4 Dihydroxy L phenylalanine oxygen 4 5 oxidoreductase recyclizing (EC 1.13.11.-, 1.13.11.29), encoded by Cagra.1850s0018.1.

L-lysine biosynthesis I
- Pyruvate + L-Aspartate4-semialdehyde → 2 H2O + H+ + Dihydrodipicolinate in the stroma_0. L Aspartate 4 semialdehyde hydro lyase adding pyruvate and cyclizing d0 (EC 4.2.1.52), encoded by Cagra.3373s0053.1 or Cagra.0698s0019.1.

beta-Alanine metabolism
- ATP + beta-Alanine + Pantoate → PPi + AMP + 2 H+ + PAN in the cytosol_0. Pantoate beta alanine ligase AMP forming (EC 6.3.2.1), encoded by Cagra.0787s0008.1.

ATP biosynthesis
- ADP [mitochondria_0] + Phosphate [mitochondria_0] + 4 H+ [mitochondria_IMMem_0] → H2O [mitochondria_0] + ATP [mitochondria_0] + 3 H+ [mitochondria_0]. F1 ATPase j0 (EC 3.6.3.14, 7.1.2.2), encoded by Cagra.8346s0007.1 or (Cagra.4290s0020.1 or Cagra.1365s0085.1) or Cagra.3060s0002.1 or Cagra.0301s0077.1.

superpathway of histidine, purine, and pyrimidine biosynthesis
- S-Dihydroorotate + Ubiquinone-8 → Orotate + Ubiquinol-8 in the mitochondria_0. S dihydroorotate quinone oxidoreductase m0 (EC 1.3.3.1, 1.3.5.2), encoded by Cagra.4348s0007.1.

sporopollenin precursors biosynthesis
- H2O + Lauroyl-CoA → CoA + H+ + ddca in the peroxisome_0. lauroyl CoA hydrolase x0 (EC 3.1.2.2), encoded by Cagra.4456s0010.1 or Cagra.1968s0111.1.

Biosynthesis of unsaturated fatty acids
- H2O + strcoa → CoA + H+ + ocdca in the peroxisome_0. Stearoyl CoA hydrolase x0 (EC 3.1.2.2), encoded by Cagra.4456s0010.1 or Cagra.1968s0111.1.

glycerol-3-phosphate to cytochrome bo oxidase electron transfer
- Glycerol-3-phosphate + Ubiquinone-8 → Glycerone-phosphate + Ubiquinol-8 in the mitochondria_0. sn glycerol 3 phosphate ubiquinone 8 oxidoreductase m0 (EC 1.1.5.3, 1.1.99.5), encoded by Cagra.0834s0046.1.

L-methionine salvage from L-homocysteine
- Homocysteine + S-Methyl-L-methionine → 2 L-Methionine + H+ in the cytosol_0. S methylmethionine homocysteine transmethylase (EC 2.1.1.10), encoded by Cagra.6197s0020.1 or Cagra.0664s0060.1 or Cagra.1189s0047.1.

aerobic respiration I (cytochrome c)
- Succinate + Ubiquinone-8 → Fumarate + Ubiquinol-8 in the mitochondria_0. fumarate reductase complex ie FRD involved in anaerobic respiration repressed in aerobic respiration m0 (EC 1.3.5.1, 1.3.99.1), encoded by (Cagra.2007s0024.1 or Cagra.6034s0001.1) or (Cagra.7423s0001.1 or Cagra.0917s0069.1 or Cagra.0608s0010.1) or Cagra.0050s0049.1 or Cagra.0501s0002.1 or Cagra.4395s0038.1 or (Cagra.13768s0005.1 or Cagra.4003s0045.1) or Cagra.0050s0060.1.

Galactose metabolism
- ATP + alpha-D-Galactose → ADP + H+ + D-Galactose 1-phosphate in the mitochondria_0. ATP:D-galactose 1-phosphotransferase (EC 2.7.1.6), encoded by Cagra.0495s0066.1 or Cagra.0316s0063.1 or Cagra.0860s0001.1 or Cagra.9070s0003.1.
- UDP-galactose → UDP-glucose in the cytosol_0. Galactowaldenase (EC 5.1.3.2), encoded by Cagra.1226s0057.1 or Cagra.1255s0005.1 or Cagra.0568s0196.1 or Cagra.9568s0013.1 or Cagra.9501s0004.1.

Ascorbate and aldarate metabolism
- O2 + L-Inositol → H2O + H+ + beta-D-Glucuronic acid in the cytosol_0. myo Inositol oxygen oxidoreductase (EC 1.13.99.1), encoded by Cagra.0684s0038.1 or Cagra.3501s0044.1 or Cagra.25917s0017.1 or Cagra.4138s0024.1.
- O2 + L-Inositol → H2O + H+ + beta-D-Glucuronic acid in the nucleus_0. myo Inositol oxygen oxidoreductase n0 (EC 1.13.99.1), encoded by Cagra.0684s0038.1 or Cagra.3501s0044.1 or Cagra.25917s0017.1 or Cagra.4138s0024.1.

Fructose and mannose metabolism
- PPi + 6-O-phosphonato-beta-D-fructofuranose ⇌ Phosphate + H+ + 1,6-di-O-phosphonato-beta-D-fructofuranose in the cytosol_0. diphosphate beta D fructose 6 phosphate 1 phosphotransferase (EC 2.7.1.90), encoded by Cagra.0568s0109.1 or Cagra.2281s0029.1 or Cagra.6160s0002.1 or Cagra.7035s0004.1.
- PPi + 6-O-phosphonato-beta-D-fructofuranose ⇌ Phosphate + H+ + 1,6-di-O-phosphonato-beta-D-fructofuranose in the stroma_0. diphosphate beta D fructose 6 phosphate 1 phosphotransferase d0 (EC 2.7.1.90), encoded by Cagra.0568s0109.1 or Cagra.2281s0029.1 or Cagra.6160s0002.1 or Cagra.7035s0004.1.

biotin biosynthesis I
- 2 S-Adenosyl-L-methionine + L-Cysteine + Dethiobiotin → L-Alanine + 2 L-Methionine + BIOT + 2 5'-Deoxyadenosine in the cytosol_0. biotin synthase (EC 2.8.1.6), encoded by Cagra.0917s0013.1.
- 2 S-Adenosyl-L-methionine + L-Cysteine + Dethiobiotin → L-Alanine + 2 L-Methionine + BIOT + 2 5'-Deoxyadenosine in the mitochondria_0. biotin synthase m0 (EC 2.8.1.6), encoded by Cagra.2471s0025.1 or (Cagra.1062s0029.1 or Cagra.1981s0035.1) or Cagra.3706s0022.1 or Cagra.0917s0013.1.

superpathway of cytosolic glycolysis (plants), pyruvate dehydrogenase and TCA cycle
- NAD + CoA + 2-Oxoglutarate ⇌ NADH + CO2 + Succinyl-CoA in the mitochondria_0. 2-Oxoglutarate dehydrogenase complex (EC 1.2.1.M9, 1.2.4.2, 1.8.1.4), encoded by (Cagra.4396s0030.1 or Cagra.10348s0003.1) or (Cagra.1696s0032.1 or Cagra.1629s0078.1) or (Cagra.1202s0008.1 or Cagra.0917s0010.1).

superpathway of purine nucleotides de novo biosynthesis II
- ADP + 2 H+ + Red-Thioredoxin → H2O + dADP + Ox-Thioredoxin in the cytosol_0. ADPREDUCT-RXN (EC 1.17.4.1), encoded by (Cagra.2374s0031.1 or Cagra.0076s0001.1) or (Cagra.5650s0001.1 or Cagra.0026s0078.1).
- GDP + 2 H+ + Red-Thioredoxin → H2O + dGDP + Ox-Thioredoxin in the cytosol_0. GDPREDUCT-RXN (EC 1.17.4.1), encoded by (Cagra.2374s0031.1 or Cagra.0076s0001.1) or (Cagra.5650s0001.1 or Cagra.0026s0078.1).

pyrimidine deoxyribonucleotides de novo biosynthesis III
- 2 H+ + CDP + Red-Thioredoxin → H2O + dCDP + Ox-Thioredoxin in the cytosol_0. CDPREDUCT-RXN (EC 1.17.4.1), encoded by (Cagra.2374s0031.1 or Cagra.0076s0001.1) or (Cagra.5650s0001.1 or Cagra.0026s0078.1).
- UDP + 2 H+ + Red-Thioredoxin → H2O + dUDP + Ox-Thioredoxin in the cytosol_0. UDPREDUCT-RXN (EC 1.17.4.1), encoded by (Cagra.2374s0031.1 or Cagra.0076s0001.1) or (Cagra.5650s0001.1 or Cagra.0026s0078.1).

L-methionine biosynthesis II (plants)
- L-Cysteine + O-Phospho-L-homoserine ⇌ Phosphate + (2R)-2-azaniumyl-4-{[(2R)-2-azaniumyl-2-carboxylatoethyl]sulfanyl}butanoate in the cytosol_0. CYSPH-RXN (EC 2.5.1.-), encoded by Cagra.1390s0007.1.
- L-Cysteine + O-Phospho-L-homoserine ⇌ Phosphate + (2R)-2-azaniumyl-4-{[(2R)-2-azaniumyl-2-carboxylatoethyl]sulfanyl}butanoate in the stroma_0. CYSPH-RXN (EC 2.5.1.-), encoded by Cagra.1390s0007.1.

nitrate reduction II (assimilatory)
- 8 H+ + Nitrite + 6 Reduced-ferredoxins → 2 H2O + NH3 + 6 Oxidized-ferredoxins in the stroma_0. ferredoxin nitrite reductase d0 (EC 1.7.7.1), encoded by unknown gene.

superpathway of ammonia assimilation (plants)
- 2 L-Glutamate + 2 Oxidized-ferredoxins ⇌ 2-Oxoglutarate + L-Glutamine + 2 H+ + 2 Reduced-ferredoxins in the stroma_0. ferredoxin dependent glutamate synthase d0 (EC 1.4.7.1), encoded by Cagra.1642s0086.1 or Cagra.0878s0007.1.
- 2 L-Glutamate + 2 Oxidized-ferredoxins ⇌ 2-Oxoglutarate + L-Glutamine + 2 H+ + 2 Reduced-ferredoxins in the mitochondria_0. ferredoxin dependent glutamate synthase m0 (EC 1.4.7.1), encoded by Cagra.1642s0086.1 or Cagra.0878s0007.1.

mannitol degradation II
- ATP + MANNOSE → ADP + H+ + D-mannose-6-phosphate in the mitochondria_0. mannokinase_m0 (EC 2.7.1.7), encoded by Cagra.0495s0066.1 or Cagra.0316s0063.1 or Cagra.0860s0001.1 or Cagra.9070s0003.1.

mixed acid fermentation
- Phosphate + Oxaloacetate ⇌ Phosphoenolpyruvate + H2CO3 in the cytosol_0. phosphate oxaloacetate carboxy lyase phosphorylating (EC 4.1.1.31), encoded by Cagra.0613s0005.1 or Cagra.0202s0052.1 or Cagra.0007s0038.1 or Cagra.11546s0008.1.

pyridoxal 5'-phosphate biosynthesis II
- L-Glutamine + ribose-5-phosphate + Glyceraldehyde3-phosphate → 3 H2O + Phosphate + Pyridoxal phosphate + L-Glutamate + H+ in the cytosol_0. pyridoxal 5 phosphate synthase glutamine hydrolyzing (EC 4.3.3.6), encoded by Cagra.2519s0026.1 or (Cagra.4082s0021.1 or Cagra.4190s0011.1).
- L-Glutamine + ribose-5-phosphate + Glyceraldehyde3-phosphate → 3 H2O + Phosphate + Pyridoxal phosphate + L-Glutamate + H+ in the nucleus_0. pyridoxal 5 phosphate synthase glutamine hydrolyzing n0 (EC 4.3.3.6), encoded by Cagra.2519s0026.1 or (Cagra.4082s0021.1 or Cagra.4190s0011.1).

plastoquinol-9 biosynthesis I
- S-Adenosyl-L-methionine + 2-Methyl-6-solanyl-1,4-benzoquinol → S-Adenosyl-homocysteine + H+ + Plastoquinol-9 in the stroma_0. RXN-2762 (EC 2.1.1.-), encoded by Cagra.0664s0070.1.

UDP-beta-L-arabinose biosynthesis II (from beta-L-arabinose)
- UTP + beta-L-Arabinose 1-phosphate ⇌ PPi + UDP-L-ARABINOSE in the cytosol_0. RXN-7401 (EC 2.7.7.37), encoded by Cagra.0084s0005.1 or Cagra.0993s0012.1.

phylloquinol biosynthesis
- 2 H+ + 1-4-Dihydroxy-2-naphthoate + Phytyl diphosphate → CO2 + PPi + 2-[(2E,7R,11R)-3,7,11,15-tetramethylhexadec-2-en-1-yl]naphthalene-1,4-diol in the stroma_0. RXN-7568 (EC 2.5.1.-), encoded by Cagra.12428s0011.1.
- S-Adenosyl-L-methionine + 2-[(2E,7R,11R)-3,7,11,15-tetramethylhexadec-2-en-1-yl]naphthalene-1,4-diol → S-Adenosyl-homocysteine + 3 H+ + Phytonadiol in the stroma_0. RXN-7569 (EC 2.1.1.329), encoded by Cagra.0605s0072.1.

luteolin biosynthesis
- NADPH + O2 + H+ + 4',5,7-trihydroxyflavan-4-one → H2O + NADP + Eriodictyol in the cytosol_0. RXN-7652 (EC 1.14.13.21), encoded by Cagra.4586s0001.1 or Cagra.1365s0004.1.

pyridine nucleotide cycling (plants)
- H+ + Niacin + D-ribulose 1-phosphate ⇌ Phosphate + Nicotinate D-ribonucleoside in the cytosol_0. RXN-8442 (EC 2.4.2.-), encoded by Cagra.4909s0046.1 or Cagra.1022s0002.1.

cutin biosynthesis
- NADP + 16-Hydroxypalmitate ⇌ NADPH + H+ + 16-Oxo-palmitate in the cytosol_0. RXN-9802 (EC 1.1.1.-), encoded by Cagra.1013s0014.1.
- H2O + NADP + 16-Oxo-palmitate ⇌ NADPH + 2 H+ + 1,16-hexadecanedioate in the cytosol_0. RXN-9803 (EC 1.2.1.-), encoded by unknown gene.

methylerythritol phosphate pathway II
- 2 H+ + 2-C-methyl-D-erythritol2-4-cyclodiphosphate + 2 Reduced-ferredoxins → H2O + 1-Hydroxy-2-methyl-2-butenyl 4-diphosphate + 2 Oxidized-ferredoxins in the stroma_0. E 4 hydroxy 3 methylbut 2 enyl diphosphate synthase d0 (EC 1.17.7.1), encoded by Cagra.2519s0031.1.

thiazole biosynthesis III (eukaryotes)
- NAD + Glycine + L-Cysteine → 3 H2O + L-Alanine + Nicotinamide + 2-carboxylate-4-methyl-5-beta-(ethyl adenosine 5-diphosphate) thiazole in the stroma_0. RXNQT-4300, encoded by Cagra.1629s0049.1 or Cagra.1629s0049.1.
- H2O + 2-carboxylate-4-methyl-5-beta-(ethyl adenosine 5-diphosphate) thiazole → CO2 + AMP + H+ + 4-Methyl-5--2-phosphoethyl-thiazole in the stroma_0. RXNQT-4301, encoded by Cagra.1629s0049.1 or Cagra.1629s0049.1.

assimilatory sulfate reduction II
- 3 H2O + H2S + 6 Oxidized-ferredoxins ⇌ 6 H+ + Sulfite + 6 Reduced-ferredoxins in the cytosol_0. SULFITE-REDUCTASE-FERREDOXIN-RXN (EC 1.8.7.1), encoded by Cagra.5249s0001.1.
- 3 H2O + H2S + 6 Oxidized-ferredoxins ⇌ 6 H+ + Sulfite + 6 Reduced-ferredoxins in the stroma_0. SULFITE-REDUCTASE-FERREDOXIN-RXN (EC 1.8.7.1), encoded by Cagra.5249s0001.1.

ribose phosphorylation
- ATP + beta-D-Ribofuranose → ADP + H+ + ribose-5-phosphate in the cytosol_0. deoxyribokinase (EC 2.7.1.15), encoded by Cagra.5198s0007.1 or Cagra.0824s0085.1.
- ATP + beta-D-Ribofuranose → ADP + H+ + ribose-5-phosphate in the stroma_0. deoxyribokinase_d0 (EC 2.7.1.15), encoded by Cagra.5198s0007.1 or Cagra.0824s0085.1.

sucrose degradation II (sucrose synthase)
- UDP-glucose + FRUCTOSE ⇌ UDP + Sucrose in the cytosol_0. sucrose UDP glucosyltransferase (EC 2.4.1.13), encoded by Cagra.4894s0013.1 or Cagra.6431s0002.1 or Cagra.0753s0010.1 or Cagra.3134s0017.1 or Cagra.2328s0002.1 or Cagra.13232s0001.1.
- UDP-glucose + FRUCTOSE ⇌ UDP + Sucrose in the stroma_0. sucrose UDP glucosyltransferase d0 (EC 2.4.1.13), encoded by Cagra.4894s0013.1 or Cagra.6431s0002.1 or Cagra.0753s0010.1 or Cagra.3134s0017.1 or Cagra.2328s0002.1 or Cagra.13232s0001.1.

5'-deoxyadenosine degradation I
- Phosphate + H+ + 5'-Deoxyadenosine ⇌ Adenine + 5-Deoxyribose-1-phosphate in the cytosol_0. 5 deoxyadenosine phosphorylase, encoded by unknown gene.